Galactose metabolism in Streptococcus agalactiae FSL S3 337
Subsystem of AGORA2 Streptococcus agalactiae FSL S3 337, a genome-scale metabolic model of Streptococcus agalactiae FSL S3 337, version 2.01. It holds 8 reactions and 9 genes.

1. 2-dehydro-3-deoxy-6-phosphogalactonate aldolase, EC 4.1.2.21
   2-Dehydro-3-deoxy-D-galactonate 6-phosphate <=> Glyceraldehyde 3-phosphate + Pyruvate  (cytosol)
   Genes: SAG0037_RS119825 or WP_000358073.1

2. Tagatose-bisphosphate aldolase, EC 4.1.2.40
   D-Tagatose 1,6-biphosphate <=> Dihydroxyacetone phosphate + Glyceraldehyde 3-phosphate  (cytosol)
   Genes: SAG0037_RS116390

3. galactose-6-phosphate isomerase, EC 5.3.1.26
   6-Phospho-D-galactose <=> D-Tagatose 6-phosphate  (cytosol)
   Genes: SAG0037_RS116375 or SAG0037_RS116380

4. Galactokinase, EC 2.7.1.6
   ATP + D-Galactose => ADP + D-galactopyranose 1-phosphate + H+  (cytosol)

5. Galactose-1-Phosphate Uridylyltransferase, EC 2.7.7.10, 2.7.7.64
   D-galactopyranose 1-phosphate + H+ + UTP <=> Diphosphate + UDP-D-galactose(2-)  (cytosol)
   Genes: SAG0037_RS120470

6. UDPglucose 4-Epimerase, EC 5.1.3.2
   UDPglucose <=> UDP-D-galactose(2-)  (cytosol)
   Genes: SAG0037_RS116415

7. UDPglucose-Hexose-1-Phosphate Uridylyltransferase, EC 2.7.7.12
   D-galactopyranose 1-phosphate + UDPglucose <=> D-Glucose 1-phosphate + UDP-D-galactose(2-)  (cytosol)

8. UTP-Glucose-1-Phosphate Uridylyltransferase, EC 2.7.7.9
   D-Glucose 1-phosphate + H+ + UTP <=> Diphosphate + UDPglucose  (cytosol)
   Genes: SAG0037_RS111100 or galU [WP_000868271.1]